A KEGG organism pathway
Organism: Bombus huntii (Hunt bumble bee) (Eukaryotes > Animals > Insects > Hymenoptera)
Projected from a reference pathway through KEGG orthologs, so not all of it need apply to this organism.

[Reaction sequence 1]
1. Glycerone phosphate <=> D-Glyceraldehyde 3-phosphate. D-Glyceraldehyde 3-phosphate <=> Glycerone phosphate (R01015, EC 5.3.1.1). Catalysed by triosephosphate isomerase (TIM): Tpi (126871237).
2. D-Glyceraldehyde 3-phosphate <=> 3-Phospho-D-glyceroyl phosphate. D-Glyceraldehyde 3-phosphate + Orthophosphate + NAD+ <=> 3-Phospho-D-glyceroyl phosphate + NADH + H+ (R01061, EC 1.2.1.12). Catalysed by glyceraldehyde 3-phosphate dehydrogenase (phosphorylating): 126867094, 126867105.
3. 3-Phospho-D-glyceroyl phosphate <=> 3-Phospho-D-glycerate. ATP + 3-Phospho-D-glycerate <=> ADP + 3-Phospho-D-glyceroyl phosphate (R01512, EC 2.7.2.3). Catalysed by phosphoglycerate kinase: Pgk (126871211).
4. 3-Phospho-D-glycerate <=> 2-Phospho-D-glycerate. 2-Phospho-D-glycerate <=> 3-Phospho-D-glycerate (R01518, EC 5.4.2.11). Catalysed by 2,3-bisphosphoglycerate-dependent phosphoglycerate mutase: Pglym78 (126870094).
5. 2-Phospho-D-glycerate <=> Phosphoenolpyruvate. 2-Phospho-D-glycerate <=> Phosphoenolpyruvate + H2O (R00658, EC 4.2.1.11). Catalysed by enolase 1/2/3: 126872206, Eno (126872299).
6. Phosphoenolpyruvate => Pyruvate. ATP + Pyruvate <=> ADP + Phosphoenolpyruvate (R00200, EC 2.7.1.40). Catalysed by pyruvate kinase: 126867479, 126867480.

[Reaction sequence 2]
1. D-Fructose 6-phosphate + D-Glyceraldehyde 3-phosphate <=> D-Erythrose 4-phosphate + D-Xylulose 5-phosphate (R01067, EC 2.2.1.1). Catalysed by transketolase: 126868564.
2. D-Erythrose 4-phosphate + D-Fructose 6-phosphate <=> Sedoheptulose 7-phosphate + D-Glyceraldehyde 3-phosphate. Sedoheptulose 7-phosphate + D-Glyceraldehyde 3-phosphate <=> D-Erythrose 4-phosphate + D-Fructose 6-phosphate (R08575, EC 2.2.1.2). Catalysed by transaldolase: Taldo (126878371).
3. Sedoheptulose 7-phosphate + D-Glyceraldehyde 3-phosphate <=> D-Ribose 5-phosphate + D-Xylulose 5-phosphate (R01641, EC 2.2.1.1). Catalysed by transketolase: 126868564.
4. D-Xylulose 5-phosphate <=> D-Ribulose 5-phosphate. D-Ribulose 5-phosphate <=> D-Xylulose 5-phosphate (R01529, EC 5.1.3.1). Catalysed by ribulose-phosphate 3-epimerase: Rpe (126864118).
5. D-Ribulose 5-phosphate <=> D-Ribose 5-phosphate. D-Ribose 5-phosphate <=> D-Ribulose 5-phosphate (R01056, EC 5.3.1.6). Catalysed by ribose 5-phosphate isomerase A: Rpi (126870689).

[Reaction sequence 3]
1. Oxaloacetate + Acetyl-CoA => Citrate. Citrate + CoA <=> Acetyl-CoA + H2O + Oxaloacetate (R00351, EC 2.3.3.1). Catalysed by citrate synthase: 126870842, 126870843, 126878198.
2. Citrate => Isocitrate. Citrate <=> cis-Aconitate + H2O (R01325, EC 4.2.1.3). Catalysed by aconitate hydratase: 126870036, 126873057. Then: Isocitrate <=> cis-Aconitate + H2O (R01900, EC 4.2.1.3). Catalysed by aconitate hydratase: 126870036, 126873057. Alternatively: Citrate <=> Isocitrate (R01324, EC 4.2.1.3). Catalysed by aconitate hydratase: 126870036, 126873057.
3. Isocitrate => 2-Oxoglutarate. Isocitrate + NADP+ <=> Oxalosuccinate + NADPH + H+ (R01899, EC 1.1.1.42). Catalysed by isocitrate dehydrogenase: Idh (126863637). Then: Oxalosuccinate <=> 2-Oxoglutarate + CO2 (R00268, EC 1.1.1.42). Catalysed by isocitrate dehydrogenase: Idh. Alternatively: Isocitrate + NADP+ <=> 2-Oxoglutarate + CO2 + NADPH + H+ (R00267, EC 1.1.1.42). Catalysed by isocitrate dehydrogenase: Idh. Alternatively: Isocitrate + NAD+ <=> 2-Oxoglutarate + CO2 + NADH + H+ (R00709, EC 1.1.1.41). Catalysed by isocitrate dehydrogenase (NAD+): Idh3b (126869441), Idh3g (126870879), Idh3a (126878287).

[Reaction sequence 4]
1. 3-Phospho-D-glycerate <=> 3-Phosphonooxypyruvate. 3-Phospho-D-glycerate + NAD+ <=> 3-Phosphonooxypyruvate + NADH + H+ (R01513, EC 1.1.1.95). Catalysed by D-3-phosphoglycerate dehydrogenase / 2-oxoglutarate reductase: 126874242.
2. 3-Phosphonooxypyruvate <=> O-Phospho-L-serine. O-Phospho-L-serine + 2-Oxoglutarate <=> 3-Phosphonooxypyruvate + L-Glutamate (R04173, EC 2.6.1.52). Catalysed by phosphoserine aminotransferase: 126867865.
3. O-Phospho-L-serine => L-Serine. O-Phospho-L-serine + H2O <=> L-Serine + Orthophosphate (R00582, EC 3.1.3.3). Catalysed by phosphoserine phosphatase: aay (126869716).

[Reaction sequence 5]
1. L-Glutamate => L-Glutamyl 5-phosphate. ATP + L-Glutamate <=> ADP + L-Glutamyl 5-phosphate (R00239, EC 2.7.2.11). Catalysed by delta-1-pyrroline-5-carboxylate synthetase: P5CS (126869127).
2. L-Glutamyl 5-phosphate => L-Glutamate 5-semialdehyde. L-Glutamate 5-semialdehyde + Orthophosphate + NADP+ <=> L-Glutamyl 5-phosphate + NADPH + H+ (R03313, EC 1.2.1.41). Catalysed by delta-1-pyrroline-5-carboxylate synthetase: P5CS.
3. L-Glutamate 5-semialdehyde => (S)-1-Pyrroline-5-carboxylate. L-Glutamate 5-semialdehyde <=> (S)-1-Pyrroline-5-carboxylate + H2O (R03314). Non-enzymatic.
4. (S)-1-Pyrroline-5-carboxylate => L-Proline. L-Proline + NADP+ <=> (S)-1-Pyrroline-5-carboxylate + NADPH + H+ (R01251, EC 1.5.1.2). Catalysed by pyrroline-5-carboxylate reductase: P5cr (126867915), 126871377, 126871379.

[Reaction sequence 6]
1. L-Serine + L-Homocysteine => L-Cystathionine. L-Serine + L-Homocysteine <=> L-Cystathionine + H2O (R01290, EC 4.2.1.22). Catalysed by cystathionine beta-synthase: Cbs (126873253).
2. L-Cystathionine => L-Cysteine. L-Cystathionine + H2O <=> L-Cysteine + Ammonia + 2-Oxobutanoate (R01001, EC 4.4.1.1). Catalysed by cystathionine gamma-lyase: Cth (126871365).

[Reaction sequence 7 (genes listed for only part of it)]
1. Ammonia => Carbamoyl phosphate. Reaction R00149. No gene is listed for this step.
2. Carbamoyl phosphate + L-Ornithine => L-Citrulline. Reaction R01398. No gene is listed for this step.
3. L-Citrulline + L-Aspartate => N-(L-Arginino)succinate. ATP + L-Citrulline + L-Aspartate <=> AMP + Diphosphate + N-(L-Arginino)succinate (R01954, EC 6.3.4.5). Catalysed by argininosuccinate synthase: Ass (126864505).
4. N-(L-Arginino)succinate => L-Arginine + Fumarate. N-(L-Arginino)succinate <=> Fumarate + L-Arginine (R01086, EC 4.3.2.1). Catalysed by argininosuccinate lyase: Argl (126868785).
5. L-Arginine => L-Ornithine + Urea. L-Arginine + H2O <=> L-Ornithine + Urea (R00551, EC 3.5.3.1). Catalysed by arginase: arg (126866530).

[Further reactions]
3-Methyl-2-oxobutanoic acid <=> L-Valine. L-Valine + 2-Oxoglutarate <=> 3-Methyl-2-oxobutanoic acid + L-Glutamate (R01214, EC 2.6.1.42). Catalysed by branched-chain amino acid aminotransferase: Bcat (126878340).
(S)-3-Methyl-2-oxopentanoic acid <=> L-Isoleucine. L-Isoleucine + 2-Oxoglutarate <=> (S)-3-Methyl-2-oxopentanoic acid + L-Glutamate (R02199, EC 2.6.1.42). Catalysed by branched-chain amino acid aminotransferase: Bcat.
L-Threonine => 2-Oxobutanoate. L-Threonine <=> 2-Oxobutanoate + Ammonia (R00996, EC 4.3.1.19). Catalysed by threonine dehydratase: Srr (126872187).
L-Methionine => S-Adenosyl-L-methionine. Orthophosphate + Diphosphate + S-Adenosyl-L-methionine <=> ATP + L-Methionine + H2O (R00177, EC 2.5.1.6). Catalysed by S-adenosylmethionine synthetase: Sam-S (126866964).
N-Acetylornithine => L-Ornithine. N-Acetylornithine + H2O <=> Acetate + L-Ornithine (R00669, EC 3.5.1.14). Catalysed by aminoacylase: 126874191.
D-Fructose 6-phosphate <=> D-Fructose 1,6-bisphosphate. ATP + D-Fructose 6-phosphate <=> ADP + D-Fructose 1,6-bisphosphate (R00756, EC 2.7.1.11). Catalysed by 6-phosphofructokinase 1: Pfk (126866716).
D-Fructose 1,6-bisphosphate <=> D-Glyceraldehyde 3-phosphate. D-Fructose 1,6-bisphosphate <=> Glycerone phosphate + D-Glyceraldehyde 3-phosphate (R01068, EC 4.1.2.13). Catalysed by fructose-bisphosphate aldolase, class I: Ald1 (126878025), 126878029.
Phenylpyruvate => L-Phenylalanine. L-Phenylalanine + 2-Oxoglutarate <=> Phenylpyruvate + L-Glutamate (R00694, EC 2.6.1.1). Catalysed by aspartate aminotransferase, cytoplasmic: Got1 (126870074); aspartate aminotransferase, mitochondrial: Got2 (126864486).
3-(4-Hydroxyphenyl)pyruvate => L-Tyrosine. L-Tyrosine + 2-Oxoglutarate <=> 3-(4-Hydroxyphenyl)pyruvate + L-Glutamate (R00734, EC 2.6.1.1). Catalysed by aspartate aminotransferase, cytoplasmic: Got1; aspartate aminotransferase, mitochondrial: Got2.
D-Ribose 5-phosphate => 5-Phospho-alpha-D-ribose 1-diphosphate. ATP + D-Ribose 5-phosphate <=> AMP + 5-Phospho-alpha-D-ribose 1-diphosphate (R01049, EC 2.7.6.1). Catalysed by ribose-phosphate pyrophosphokinase: Prps (126863675).
Pyruvate => Oxaloacetate. ATP + Pyruvate + HCO3- <=> ADP + Orthophosphate + Oxaloacetate (R00344, EC 6.4.1.1). Catalysed by pyruvate carboxylase: PCB (126872422).
L-Aspartate <=> Oxaloacetate. L-Aspartate + 2-Oxoglutarate <=> Oxaloacetate + L-Glutamate (R00355, EC 2.6.1.1). Catalysed by aspartate aminotransferase, cytoplasmic: Got1; aspartate aminotransferase, mitochondrial: Got2.
L-Aspartate => L-Asparagine. ATP + L-Aspartate + L-Glutamine + H2O <=> AMP + Diphosphate + L-Asparagine + L-Glutamate (R00578, EC 6.3.5.4). Catalysed by asparagine synthase (glutamine-hydrolysing): AsnS (126873604).
L-Glutamate => L-Glutamine. ATP + L-Glutamate + Ammonia <=> ADP + Orthophosphate + L-Glutamine (R00253, EC 6.3.1.2). Catalysed by glutamine synthetase: Gs2 (126865401).
L-Threonine <=> Glycine. L-Threonine <=> Glycine + Acetaldehyde (R00751, EC 4.1.2.48). Catalysed by threonine aldolase: 126874988.
Glycine <=> L-Serine. 5,10-Methylenetetrahydrofolate + Glycine + H2O <=> Tetrahydrofolate + L-Serine (R00945, EC 2.1.2.1). Catalysed by glycine hydroxymethyltransferase: Shmt (126864024).
L-Serine => Pyruvate. L-Serine <=> Pyruvate + Ammonia (R00220, EC 4.3.1.19). Catalysed by threonine dehydratase: Srr.
2-Oxoglutarate <=> L-Glutamate. L-Alanine + 2-Oxoglutarate <=> Pyruvate + L-Glutamate (R00258, EC 2.6.1.2). Catalysed by alanine transaminase: 126874613.
(S)-1-Pyrroline-5-carboxylate => L-Proline. L-Proline + NAD+ <=> (S)-1-Pyrroline-5-carboxylate + NADH + H+ (R01248, EC 1.5.1.2). Catalysed by pyrroline-5-carboxylate reductase: P5cr, 126871377, 126871379.
L-Phenylalanine => L-Tyrosine. Tetrahydrobiopterin + L-Phenylalanine + Oxygen <=> Dihydrobiopterin + L-Tyrosine + H2O (R01795, EC 1.14.16.1). Catalysed by phenylalanine-4-hydroxylase: Hn (126865554).
L-Leucine <=> 4-Methyl-2-oxopentanoate. L-Leucine + 2-Oxoglutarate <=> 4-Methyl-2-oxopentanoate + L-Glutamate (R01090, EC 2.6.1.42). Catalysed by branched-chain amino acid aminotransferase: Bcat.

[Other genes on the map]
126864791: uncharacterized protein LOC126864791 isoform X1 [K00264; EC 1.4.1.14]

The pathway described above: Biosynthesis of amino acids - Bombus huntii (Hunt bumble bee)
KEGG pathway bhun01230
Class: Pathway map

[Modules complete in this genome]
Serine biosynthesis, glycerate-3P => serine (M00020)
Cysteine biosynthesis, homocysteine + serine => cysteine (M00338)
Citrate cycle, first carbon oxidation, oxaloacetate => 2-oxoglutarate (M00010)
Glycolysis, core module involving three-carbon compounds (M00002)
PRPP biosynthesis, ribose-5P => PRPP (M00005)
Pentose phosphate pathway, non-oxidative phase, fructose-6P => ribose-5P (M00007)
Proline biosynthesis, glutamate => proline (M00015)
